L-rhamnose degradation II in an organism or community that the file does not name
Subsystem of BP (cumbof/muODE), a genome-scale metabolic model of an organism or community that the file does not name. It holds 4 reactions and 2 genes.

- NAD + L-Rhamnofuranose ⇌ H+ + NADH + L-Rhamno-1,4-lactone in the cytosol. L-Rhamnofuranose:NAD+ 1-oxidoreductase (EC 1.1.1.173), encoded by ABXX02000002_1_286. KEGG R03942; MetaNetX MNXR108543.
- H2O + L-Rhamno-1,4-lactone ⇌ H+ + L-Rhamnonate in the cytosol. L-rhamno-1,4-lactone lactonohydrolase (EC 3.1.1.65), encoded by ABXX02000002_1_285. KEGG R03772; MetaNetX MNXR108414.
- NAD + L-Fucose ⇌ H+ + NADH + L-Fucono-1,5-lactone in the cytosol. L-fucose:NAD+ 1-oxidoreductase (EC 1.1.1.173), encoded by ABXX02000002_1_286. KEGG R08926; MetaNetX MNXR112417.
- H2O + L-Fucono-1,5-lactone → H+ + L-Fuconate in the cytosol. L-fuconolactone hydrolase (EC 3.1.1.65), encoded by ABXX02000002_1_285.

Genes: ABXX02000002_1_285, ABXX02000002_1_286